Path2Models BMID000000140750: Terpenoid backbone biosynthesis
Organism: Methanosalsum zhilinae (strain DSM 4017 / NBRC 107636 / OCM 62 / WeN5)
14 reactions and 19 genes.
The model assigns no subsystems; reactions are grouped by the KEGG pathway of their KEGG reaction, so a group may be only a fragment of its pathway. Arrows are two-way because the pipeline did not curate directions.

- H(+) + CoA + (3S)-3-hydroxy-3-methylglutaryl-CoA(5-) <=> acetoacetyl-CoA(4-) + H2O + acetyl-CoA(4-) in the intracellular. acetyl-CoA:acetoacetyl-CoA C-acetyltransferase (thioester-hydrolysing, carboxymethyl-forming) (EC 2.3.3.10, 4.1.3.5), encoded by MZHIL_RS09410 [Mzhil_1872]. KEGG R01978.
- CoA + acetoacetyl-CoA(4-) <=> 2 acetyl-CoA(4-) in the intracellular. Acetyl-CoA:acetyl-CoA C-acetyltransferase (EC 2.3.1.16, 2.3.1.9), encoded by MZHIL_RS09405 [Mzhil_1871]. KEGG R00238.
- H(+) + (R)-5-phosphonatomevalonate(3-) + ADP <=> ATP + (R)-mevalonate in the intracellular. ATP:(R)-mevalonate 5-phosphotransferase (EC 2.7.1.36), encoded by MZHIL_RS05110 [Mzhil_1009] or MetaCyc_GHPZ_1046_MONOMER. KEGG R02245.
- 2 H(+) + (3S)-3-hydroxy-3-methylglutaryl-CoA(5-) + 2 NADPH <=> CoA + (R)-mevalonate + 2 NADP(+) in the intracellular. (R)-Mevalonate:NADP+ oxidoreductase (CoA acylating) (EC 1.1.1.34), encoded by hmgA [Mzhil_0722] or MetaCyc_GHPZ_748_MONOMER. KEGG R02082.
- 2 H(+) + 2 NADH(2-) + (3S)-3-hydroxy-3-methylglutaryl-CoA(5-) <=> CoA + (R)-mevalonate + 2 NAD(+) in the intracellular. (R)-Mevalonate:NAD+ oxidoreductase (CoA-acetylating) (EC 1.1.1.88), encoded by hmgA [Mzhil_0722]. KEGG R02081.
- H(+) + Geranylgeranyl diphosphate + 3 NADPH <=> 3 NADP(+) + Phytyl diphosphate in the intracellular. geranylgeranyl reductase (EC 1.3.1.83), encoded by MetaCyc_GHPZ_277_MONOMER or MetaCyc_GHPZ_536_MONOMER or MetaCyc_GHPZ_708_MONOMER or MetaCyc_GHPZ_1663_MONOMER. KEGG R02063.
- Dimethylallyl diphosphate <=> Isopentenyl diphosphate in the intracellular. Isopentenyl-diphosphate delta3-delta2-isomerase (EC 5.3.3.2), encoded by fni [Mzhil_1007] or MetaCyc_GHPZ_1044_MONOMER. KEGG R01123.
- Dimethylallyl diphosphate + Isopentenyl diphosphate <=> Geranyl diphosphate + diphosphate(3-) in the intracellular. GPPSYN-RXN (EC 2.5.1.1, 2.5.1.10, 2.5.1.29), encoded by MZHIL_RS05090 [Mzhil_1005]. KEGG R01658.
- Geranyl diphosphate + Isopentenyl diphosphate <=> diphosphate(3-) + Farnesyl diphosphate in the intracellular. Geranyl-diphosphate:isopentenyl-diphosphate geranyltrans-transferase (EC 2.5.1.1, 2.5.1.10, 2.5.1.29), encoded by MZHIL_RS05090 [Mzhil_1005]. KEGG R02003.
- Farnesyl diphosphate + 8 Isopentenyl diphosphate <=> 8 diphosphate(3-) + Undecaprenyl diphosphate in the intracellular. (2E,6E)-farnesyl-diphosphate:isopentenyl-diphosphate cistransferase (adding 8 isopentenyl units) (EC 2.5.1.31), encoded by MZHIL_RS00855 [Mzhil_0163] or MetaCyc_GHPZ_173_MONOMER or MetaCyc_GHPZ_1233_MONOMER. KEGG R06447.
- Farnesyl diphosphate + Isopentenyl diphosphate <=> diphosphate(3-) + Geranylgeranyl diphosphate in the intracellular. trans,trans-Farnesyl-diphosphate:isopentenyl-diphosphate farnesyltranstransferase (EC 2.5.1.29), encoded by MZHIL_RS05090 [Mzhil_1005]. KEGG R02061.
- H(+) + Geranylgeranyl diphosphate + 7 Isopentenyl diphosphate <=> 7 diphosphate(3-) + tritrans,heptacis-undecaprenyl diphosphate in the intracellular. geranylgeranyl-diphosphate:isopentenyl-diphosphate cistransferase (adding 7 isopentenyl units) (EC 2.5.1.89), encoded by uppS [Mzhil_1185]. KEGG R09730.
- Farnesyl diphosphate + 5 Isopentenyl diphosphate <=> 5 diphosphate(3-) + all-trans-Octaprenyl diphosphate in the intracellular. (2E,6E)-farnesyl-diphosphate:isopentenyl-diphosphate farnesyltranstransferase (adding 5 isopentenyl units) (EC 2.5.1.90), encoded by MZHIL_RS07470 [Mzhil_1487]. KEGG R09248.
- H(+) + diphosphate(3-) + 4-CDP-2-C-methyl-D-erythritol(2-) <=> H(+) + 2-C-methyl-D-erythritol 4-phosphate(2-) + CTP(3-) in the intracellular. CTP: 2-C-Methyl-D-erythritol 4-phosphate cytidylyltransferase (EC 2.7.7.60), encoded by MetaCyc_GHPZ_1451_MONOMER. KEGG R05633.

Genes: MZHIL_RS09405, MZHIL_RS09410, MZHIL_RS05110, MetaCyc_GHPZ_1046_MONOMER, hmgA, MetaCyc_GHPZ_748_MONOMER, fni, MetaCyc_GHPZ_1044_MONOMER, MZHIL_RS05090, MZHIL_RS00855, MetaCyc_GHPZ_173_MONOMER, MetaCyc_GHPZ_1233_MONOMER, MZHIL_RS07470, uppS, MetaCyc_GHPZ_1451_MONOMER, MetaCyc_GHPZ_277_MONOMER, MetaCyc_GHPZ_536_MONOMER, MetaCyc_GHPZ_708_MONOMER, MetaCyc_GHPZ_1663_MONOMER